Path2Models BMID000000142226: Biosynthesis of vancomycin group antibiotics
Organism: Azoarcus sp. KH32C
1 reaction and 2 genes.
The model assigns no subsystems; reactions are grouped by the KEGG pathway of their KEGG reaction, so a group may be only a fragment of its pathway. Arrows are two-way because the pipeline did not curate directions.

1. dTDPglucose 4,6-hydro-lyase, EC 4.2.1.46
   H2O + dTDP-4-dehydro-6-deoxy-alpha-D-glucose <-> dTDP-alpha-D-glucose  (intracellular)
   Genes: AZKH_1434 or AZKH_4230